One subsystem of filtered-Reactions.tbl (DriesClose/Validation-PaRMMoSaHN), a genome-scale metabolic model of an organism or community that the file does not name: 5 reactions and 2 genes.

reaction | equation | compartment | EC | gene rule | PMID
Acetyl-CoA:acetyl-CoA C-acetyltransferase | 2 Acetyl-CoA <=> CoA + Acetoacetyl-CoA | cytosol | 2.3.1.16, 2.3.1.9 | OCPOBL_18985 | -
butanoyl-CoA:acetyl-CoA C-butanoyltransferase | Acetyl-CoA + Butyryl-CoA <=> CoA + 3-Oxohexanoyl-CoA | cytosol | 2.3.1.9, 2.3.1.16 | OCPOBL_18985 | -
(S)-3-Hydroxybutanoyl-CoA hydro-lyase | (S)-3-Hydroxybutyryl-CoA <=> H2O + Crotonyl-CoA | cytosol | 4.2.1.55 | OCPOBL_18980 | -
(3R)-3-Hydroxybutanoyl-CoA hydro-lyase | (R)-3-Hydroxybutanoyl-CoA <=> H2O + Crotonyl-CoA | cytosol | 4.2.1.55 | OCPOBL_18980 | -
rxn03874 | H+ + H2O + Crotonyl-CoA <=> 3-Hydroxybutanoyl-CoA | cytosol | 4.2.1.55 | OCPOBL_18980 | -

Subsystem: PWY-8425